Methane metabolism in Mycoplasma mobile (strain ATCC 43663 / 163K / NCTC 11711)
Subsystem of Path2Models BMID000000141861, a genome-scale metabolic model of Mycoplasma mobile (strain ATCC 43663 / 163K / NCTC 11711). It holds 14 reactions and 23 genes.
The model assigns no subsystems; reactions are grouped by the KEGG pathway of their KEGG reaction, so a group may be only a fragment of its pathway. Arrows are two-way because the pipeline did not curate directions.

reaction | equation | compartment | EC | gene rule | PMID
MNXR2184_i: D-fructose-1,6-bisphosphate D-glyceraldehyde-3-phosphate-lyase (glycerone-phosphate-forming) | D-fructofuranose 1,6-bisphosphate(4-) <-> D-glyceraldehyde 3-phosphate + glycerone phosphate | intracellular | 4.1.2.13 | MMOB1260 or MetaCyc_GH6Y_129_MONOMER | -
MNXR4195_i: 2-Phospho-D-glycerate 2,3-phosphomutase | 3-phospho-D-glycerate <-> 2-phospho-D-glycerate | intracellular | 5.4.2.1, 5.4.2.4 | MMOB3310 or MetaCyc_GH6Y_345_MONOMER | -
MNXR1898_i: 2-phospho-D-glycerate hydro-lyase (phosphoenolpyruvate-forming) | H2O + phosphoenolpyruvate <-> 2-phospho-D-glycerate | intracellular | 4.2.1.11 | MMOB1800 or MetaCyc_GH6Y_188_MONOMER | -
MNXR39694_i: ATP:D-fructose-6-phosphate 1-phosphotransferase | H(+) + D-fructofuranose 1,6-bisphosphate(4-) + ADP <-> ATP + beta-D-fructofuranose 6-phosphate(2-) | intracellular | 2.7.1.11 | MMOB3200 or MetaCyc_GH6Y_334_MONOMER | -
MNXR39683_i: D-Fructose-1,6-bisphosphate 1-phosphohydrolase | H2O + D-fructofuranose 1,6-bisphosphate(4-) <-> beta-D-fructofuranose 6-phosphate(2-) + phosphate | intracellular | 3.1.3.11 | MMOB3200 | -
MNXR4502_i: acetyl-CoA:phosphate acetyltransferase | CoA + acetyl phosphate(2-) <-> acetyl-CoA(4-) + phosphate | intracellular | 2.3.1.8 | MMOB1680 or MetaCyc_GH6Y_175_MONOMER | -
MNXR56605_i: pyruvate:ferredoxin 2-oxidoreductase (CoA-acetylating) | H(+) + CO(2) + reduced ferredoxin + acetyl-CoA(4-) <-> CoA + oxidized ferredoxin + pyruvate | intracellular | 1.2.7.-, 1.2.7.1 | MMOB1750 or MMOB5800 or MMOB5810 or MMOB5820 or MMOB5830 or MMOB5840 | -
MNXR4414_i: ATP:pyruvate,water phosphotransferase | H2O + pyruvate + ATP <-> 2 H(+) + AMP + phosphoenolpyruvate + phosphate | intracellular | 2.7.9.2 | MMOB3210 | -
MNXR390_i: ATP:acetate phosphotransferase | acetyl phosphate(2-) + ADP <-> acetate + ATP | intracellular | 2.7.2.1, 2.7.2.15 | MMOB1690 or MetaCyc_GH6Y_176_MONOMER | -
MNXR2619_i: 5,10-Methylenetetrahydrofolate:glycine hydroxymethyltransferase | (6R)-5,10-methylenetetrahydrofolate + H2O + glycine <-> L-serine + (6S)-5,6,7,8-tetrahydrofolate | intracellular | 2.1.2.1 | MMOB4710 or MetaCyc_GH6Y_500_MONOMER | -
MNXR18595_i: 5,10-methylenetetrahydromethanopterin:glycine hydroxymethyltransferase | H2O + glycine + 5,10-methylenetetrahydromethanopterin(3-) <-> L-serine + 5,6,7,8-tetrahydromethanopterin(3-) | intracellular | 2.1.2.-, 2.1.2.1 | MMOB4710 | -
MNXR5465_i: L-Serine:glyoxylate aminotransferase | L-serine + glyoxylate <-> glycine + 3-hydroxypyruvate | intracellular | 2.6.1.45 | MMOB4710 | -
MNXR3464_i: (S)-malate:NAD+ oxidoreductase | H(+) + NADH(2-) + oxaloacetate <-> NAD(+) + (S)-malate | intracellular | 1.1.1.299, 1.1.1.37, 1.1.1.38 | MetaCyc_GH6Y_41_MONOMER | -
MNXR2200_i: Formate:NAD+ oxidoreductase | formate + NAD(+) <-> NADH(2-) + CO(2) | intracellular | 1.2.1.2 | MetaCyc_GH6Y_231_MONOMER | -

Genes: MMOB1260, MetaCyc_GH6Y_129_MONOMER, MMOB1800, MetaCyc_GH6Y_188_MONOMER, MMOB3310, MetaCyc_GH6Y_345_MONOMER, MMOB3200, MetaCyc_GH6Y_334_MONOMER, MMOB4710, MetaCyc_GH6Y_500_MONOMER, MMOB1680, MetaCyc_GH6Y_175_MONOMER, MMOB1690, MetaCyc_GH6Y_176_MONOMER, MMOB1750, MMOB5800, MMOB5810, MMOB5820, MMOB5830, MMOB5840, MMOB3210, MetaCyc_GH6Y_41_MONOMER, MetaCyc_GH6Y_231_MONOMER